Taurine and hypotaurine metabolism in Gardnerella vaginalis
Subsystem of 2702.506 (emmamglass/bacterialvaginosis_interactions), a genome-scale metabolic model of Gardnerella vaginalis. It holds 3 reactions and 2 genes.
The model file names no subsystems; reactions are grouped by the subsystem or pathway that their identifiers have in BiGG, VMH, KEGG or MetaCyc, so a group may be only a fragment of its pathway.
Gene identifiers with a prefix, such as gvg:HMPREF0421_20574, appear to be sequence matches in KEGG and can belong to other species.

reaction | equation | compartment | EC | gene rule | PMID
rxn34299_c: Acetate Kinase (Ec:2.7.2.1) | Acetate + ATP <=> Acetylphosphate + ADP | cytosol | 2.7.2.1, 2.7.2.15 | gvg:HMPREF0421_20574 | -
rxn34298_c: Acetyl-Coa:Phosphate Acetyltransferase | Phosphate + Acetyl-CoA <=> CoA + Acetylphosphate | cytosol | 2.3.1.8 | gvh:HMPREF9231_0975 | -
rxn01785_c: Cysteamine:oxygen oxidoreductase | Cysteamine + O2 <=> Hypotaurine + H+ | cytosol | 1.13.11.19 | - | -

Genes: gvg:HMPREF0421_20574, gvh:HMPREF9231_0975